pcSecYeast_NG (edkerk/pcSecYeastSpecies): Reactions with no subsystem (part 92 of 121)
Organism: Saccharomyces cerevisiae S288C
21536 reactions and 874 genes.

18896. r_YIL009W_peptide_translation
   2782 H2O + 1391 ATP + 1391 GTP + 45 Ala-tRNA(Ala) + 28 Arg-tRNA(Arg) + 29 Asn-tRNA(Asn) + 29 Asp-tRNA(Asp) + 10 Cys-tRNA(Cys) + 13 Gln-tRNA(Gln) + 49 Glu-tRNA(Glu) + 51 Gly-tRNA(Gly) + 16 His-tRNA(His) + 56 Ile-tRNA(Ile) + 52 Leu-tRNA(Leu) + 67 Lys-tRNA(Lys) + 19 Met-tRNA(Met) + 28 Phe-tRNA(Phe) + 28 Pro-tRNA(Pro) + 44 Ser-tRNA(Ser) + 34 Thr-tRNA(Thr) + 11 Trp-tRNA(Trp) + 27 Tyr-tRNA(Tyr) + 59 Val-tRNA(Val) => 2782 H+ + 2782 phosphate + 1391 ADP + 1391 GDP + 45 tRNA(Ala) + 28 tRNA(Arg) + 29 tRNA(Asn) + 29 tRNA(Asp) + 10 tRNA(Cys) + 13 tRNA(Gln) + 49 tRNA(Glu) + 51 tRNA(Gly) + 16 tRNA(His) + 56 tRNA(Ile) + 52 tRNA(Leu) + 67 tRNA(Lys) + 19 tRNA(Met) + 28 tRNA(Phe) + 28 tRNA(Pro) + 44 tRNA(Ser) + 34 tRNA(Thr) + 11 tRNA(Trp) + 27 tRNA(Tyr) + 59 tRNA(Val) + YIL009W_peptide  (cytoplasm)

18897. r_YIL010W_peptide_translation
   866 H2O + 433 ATP + 433 GTP + 14 Ala-tRNA(Ala) + 12 Arg-tRNA(Arg) + 11 Asn-tRNA(Asn) + 10 Asp-tRNA(Asp) + 2 Cys-tRNA(Cys) + 7 Gln-tRNA(Gln) + 19 Glu-tRNA(Glu) + 10 Gly-tRNA(Gly) + 3 His-tRNA(His) + 12 Ile-tRNA(Ile) + 18 Leu-tRNA(Leu) + 25 Lys-tRNA(Lys) + 3 Met-tRNA(Met) + 10 Phe-tRNA(Phe) + 12 Pro-tRNA(Pro) + 20 Ser-tRNA(Ser) + 8 Thr-tRNA(Thr) + 4 Tyr-tRNA(Tyr) + 16 Val-tRNA(Val) => 866 H+ + 866 phosphate + 433 ADP + 433 GDP + 14 tRNA(Ala) + 12 tRNA(Arg) + 11 tRNA(Asn) + 10 tRNA(Asp) + 2 tRNA(Cys) + 7 tRNA(Gln) + 19 tRNA(Glu) + 10 tRNA(Gly) + 3 tRNA(His) + 12 tRNA(Ile) + 18 tRNA(Leu) + 25 tRNA(Lys) + 3 tRNA(Met) + 10 tRNA(Phe) + 12 tRNA(Pro) + 20 tRNA(Ser) + 8 tRNA(Thr) + 4 tRNA(Tyr) + 16 tRNA(Val) + YIL010W_peptide  (cytoplasm)

18898. r_YIL013C_peptide_translation
   5650 H2O + 2825 ATP + 2825 GTP + 80 Ala-tRNA(Ala) + 50 Arg-tRNA(Arg) + 71 Asn-tRNA(Asn) + 67 Asp-tRNA(Asp) + 33 Cys-tRNA(Cys) + 51 Gln-tRNA(Gln) + 69 Glu-tRNA(Glu) + 69 Gly-tRNA(Gly) + 35 His-tRNA(His) + 98 Ile-tRNA(Ile) + 143 Leu-tRNA(Leu) + 76 Lys-tRNA(Lys) + 33 Met-tRNA(Met) + 98 Phe-tRNA(Phe) + 52 Pro-tRNA(Pro) + 124 Ser-tRNA(Ser) + 86 Thr-tRNA(Thr) + 20 Trp-tRNA(Trp) + 65 Tyr-tRNA(Tyr) + 92 Val-tRNA(Val) => 5650 H+ + 5650 phosphate + 2825 ADP + 2825 GDP + 80 tRNA(Ala) + 50 tRNA(Arg) + 71 tRNA(Asn) + 67 tRNA(Asp) + 33 tRNA(Cys) + 51 tRNA(Gln) + 69 tRNA(Glu) + 69 tRNA(Gly) + 35 tRNA(His) + 98 tRNA(Ile) + 143 tRNA(Leu) + 76 tRNA(Lys) + 33 tRNA(Met) + 98 tRNA(Phe) + 52 tRNA(Pro) + 124 tRNA(Ser) + 86 tRNA(Thr) + 20 tRNA(Trp) + 65 tRNA(Tyr) + 92 tRNA(Val) + YIL013C_peptide  (cytoplasm)

18899. r_YIL020C_peptide_translation
   1050 H2O + 525 ATP + 525 GTP + 11 Ala-tRNA(Ala) + 10 Arg-tRNA(Arg) + 11 Asn-tRNA(Asn) + 23 Asp-tRNA(Asp) + 8 Cys-tRNA(Cys) + 10 Gln-tRNA(Gln) + 17 Glu-tRNA(Glu) + 22 Gly-tRNA(Gly) + 6 His-tRNA(His) + 12 Ile-tRNA(Ile) + 30 Leu-tRNA(Leu) + 24 Lys-tRNA(Lys) + 3 Met-tRNA(Met) + 11 Phe-tRNA(Phe) + 4 Pro-tRNA(Pro) + 13 Ser-tRNA(Ser) + 15 Thr-tRNA(Thr) + 7 Trp-tRNA(Trp) + 6 Tyr-tRNA(Tyr) + 19 Val-tRNA(Val) => 1050 H+ + 1050 phosphate + 525 ADP + 525 GDP + 11 tRNA(Ala) + 10 tRNA(Arg) + 11 tRNA(Asn) + 23 tRNA(Asp) + 8 tRNA(Cys) + 10 tRNA(Gln) + 17 tRNA(Glu) + 22 tRNA(Gly) + 6 tRNA(His) + 12 tRNA(Ile) + 30 tRNA(Leu) + 24 tRNA(Lys) + 3 tRNA(Met) + 11 tRNA(Phe) + 4 tRNA(Pro) + 13 tRNA(Ser) + 15 tRNA(Thr) + 7 tRNA(Trp) + 6 tRNA(Tyr) + 19 tRNA(Val) + YIL020C_peptide  (cytoplasm)

18900. r_YIL023C_peptide_translation
   1390 H2O + 695 ATP + 695 GTP + 29 Ala-tRNA(Ala) + 7 Arg-tRNA(Arg) + 12 Asn-tRNA(Asn) + 11 Asp-tRNA(Asp) + 4 Cys-tRNA(Cys) + 11 Gln-tRNA(Gln) + 11 Glu-tRNA(Glu) + 25 Gly-tRNA(Gly) + 20 His-tRNA(His) + 29 Ile-tRNA(Ile) + 41 Leu-tRNA(Leu) + 11 Lys-tRNA(Lys) + 11 Met-tRNA(Met) + 22 Phe-tRNA(Phe) + 11 Pro-tRNA(Pro) + 39 Ser-tRNA(Ser) + 21 Thr-tRNA(Thr) + 2 Trp-tRNA(Trp) + 6 Tyr-tRNA(Tyr) + 24 Val-tRNA(Val) => 1390 H+ + 1390 phosphate + 695 ADP + 695 GDP + 29 tRNA(Ala) + 7 tRNA(Arg) + 12 tRNA(Asn) + 11 tRNA(Asp) + 4 tRNA(Cys) + 11 tRNA(Gln) + 11 tRNA(Glu) + 25 tRNA(Gly) + 20 tRNA(His) + 29 tRNA(Ile) + 41 tRNA(Leu) + 11 tRNA(Lys) + 11 tRNA(Met) + 22 tRNA(Phe) + 11 tRNA(Pro) + 39 tRNA(Ser) + 21 tRNA(Thr) + 2 tRNA(Trp) + 6 tRNA(Tyr) + 24 tRNA(Val) + YIL023C_peptide  (cytoplasm)

18901. r_YIL043C_peptide_translation
   1142 H2O + 571 ATP + 571 GTP + 14 Ala-tRNA(Ala) + 10 Arg-tRNA(Arg) + 10 Asn-tRNA(Asn) + 19 Asp-tRNA(Asp) + 2 Cys-tRNA(Cys) + 8 Gln-tRNA(Gln) + 11 Glu-tRNA(Glu) + 22 Gly-tRNA(Gly) + 8 His-tRNA(His) + 25 Ile-tRNA(Ile) + 24 Leu-tRNA(Leu) + 24 Lys-tRNA(Lys) + 12 Met-tRNA(Met) + 11 Phe-tRNA(Phe) + 18 Pro-tRNA(Pro) + 15 Ser-tRNA(Ser) + 16 Thr-tRNA(Thr) + Trp-tRNA(Trp) + 9 Tyr-tRNA(Tyr) + 26 Val-tRNA(Val) => 1142 H+ + 1142 phosphate + 571 ADP + 571 GDP + 14 tRNA(Ala) + 10 tRNA(Arg) + 10 tRNA(Asn) + 19 tRNA(Asp) + 2 tRNA(Cys) + 8 tRNA(Gln) + 11 tRNA(Glu) + 22 tRNA(Gly) + 8 tRNA(His) + 25 tRNA(Ile) + 24 tRNA(Leu) + 24 tRNA(Lys) + 12 tRNA(Met) + 11 tRNA(Phe) + 18 tRNA(Pro) + 15 tRNA(Ser) + 16 tRNA(Thr) + tRNA(Trp) + 9 tRNA(Tyr) + 26 tRNA(Val) + YIL043C_peptide  (cytoplasm)

18902. r_YIL048W_peptide_translation
   4610 H2O + 2305 ATP + 2305 GTP + 65 Ala-tRNA(Ala) + 49 Arg-tRNA(Arg) + 60 Asn-tRNA(Asn) + 73 Asp-tRNA(Asp) + 17 Cys-tRNA(Cys) + 41 Gln-tRNA(Gln) + 60 Glu-tRNA(Glu) + 47 Gly-tRNA(Gly) + 29 His-tRNA(His) + 79 Ile-tRNA(Ile) + 129 Leu-tRNA(Leu) + 68 Lys-tRNA(Lys) + 26 Met-tRNA(Met) + 52 Phe-tRNA(Phe) + 37 Pro-tRNA(Pro) + 104 Ser-tRNA(Ser) + 79 Thr-tRNA(Thr) + 12 Trp-tRNA(Trp) + 44 Tyr-tRNA(Tyr) + 81 Val-tRNA(Val) => 4610 H+ + 4610 phosphate + 2305 ADP + 2305 GDP + 65 tRNA(Ala) + 49 tRNA(Arg) + 60 tRNA(Asn) + 73 tRNA(Asp) + 17 tRNA(Cys) + 41 tRNA(Gln) + 60 tRNA(Glu) + 47 tRNA(Gly) + 29 tRNA(His) + 79 tRNA(Ile) + 129 tRNA(Leu) + 68 tRNA(Lys) + 26 tRNA(Met) + 52 tRNA(Phe) + 37 tRNA(Pro) + 104 tRNA(Ser) + 79 tRNA(Thr) + 12 tRNA(Trp) + 44 tRNA(Tyr) + 81 tRNA(Val) + YIL048W_peptide  (cytoplasm)

18903. r_YIL053W_peptide_translation
   1006 H2O + 503 ATP + 503 GTP + 26 Ala-tRNA(Ala) + 6 Arg-tRNA(Arg) + 9 Asn-tRNA(Asn) + 21 Asp-tRNA(Asp) + 3 Cys-tRNA(Cys) + 3 Gln-tRNA(Gln) + 19 Glu-tRNA(Glu) + 17 Gly-tRNA(Gly) + 6 His-tRNA(His) + 21 Ile-tRNA(Ile) + 17 Leu-tRNA(Leu) + 26 Lys-tRNA(Lys) + 3 Met-tRNA(Met) + 13 Phe-tRNA(Phe) + 15 Pro-tRNA(Pro) + 8 Ser-tRNA(Ser) + 10 Thr-tRNA(Thr) + 5 Trp-tRNA(Trp) + 9 Tyr-tRNA(Tyr) + 14 Val-tRNA(Val) => 1006 H+ + 1006 phosphate + 503 ADP + 503 GDP + 26 tRNA(Ala) + 6 tRNA(Arg) + 9 tRNA(Asn) + 21 tRNA(Asp) + 3 tRNA(Cys) + 3 tRNA(Gln) + 19 tRNA(Glu) + 17 tRNA(Gly) + 6 tRNA(His) + 21 tRNA(Ile) + 17 tRNA(Leu) + 26 tRNA(Lys) + 3 tRNA(Met) + 13 tRNA(Phe) + 15 tRNA(Pro) + 8 tRNA(Ser) + 10 tRNA(Thr) + 5 tRNA(Trp) + 9 tRNA(Tyr) + 14 tRNA(Val) + YIL053W_peptide  (cytoplasm)

18904. r_YIL066C_peptide_translation
   3482 H2O + 1741 ATP + 1741 GTP + 70 Ala-tRNA(Ala) + 39 Arg-tRNA(Arg) + 41 Asn-tRNA(Asn) + 49 Asp-tRNA(Asp) + 13 Cys-tRNA(Cys) + 34 Gln-tRNA(Gln) + 58 Glu-tRNA(Glu) + 48 Gly-tRNA(Gly) + 19 His-tRNA(His) + 58 Ile-tRNA(Ile) + 67 Leu-tRNA(Leu) + 51 Lys-tRNA(Lys) + 27 Met-tRNA(Met) + 31 Phe-tRNA(Phe) + 41 Pro-tRNA(Pro) + 66 Ser-tRNA(Ser) + 61 Thr-tRNA(Thr) + 12 Trp-tRNA(Trp) + 37 Tyr-tRNA(Tyr) + 48 Val-tRNA(Val) => 3482 H+ + 3482 phosphate + 1741 ADP + 1741 GDP + 70 tRNA(Ala) + 39 tRNA(Arg) + 41 tRNA(Asn) + 49 tRNA(Asp) + 13 tRNA(Cys) + 34 tRNA(Gln) + 58 tRNA(Glu) + 48 tRNA(Gly) + 19 tRNA(His) + 58 tRNA(Ile) + 67 tRNA(Leu) + 51 tRNA(Lys) + 27 tRNA(Met) + 31 tRNA(Phe) + 41 tRNA(Pro) + 66 tRNA(Ser) + 61 tRNA(Thr) + 12 tRNA(Trp) + 37 tRNA(Tyr) + 48 tRNA(Val) + YIL066C_peptide  (cytoplasm)

18905. r_YIL074C_peptide_translation
   1882 H2O + 941 ATP + 941 GTP + 38 Ala-tRNA(Ala) + 16 Arg-tRNA(Arg) + 27 Asn-tRNA(Asn) + 22 Asp-tRNA(Asp) + 4 Cys-tRNA(Cys) + 18 Gln-tRNA(Gln) + 28 Glu-tRNA(Glu) + 30 Gly-tRNA(Gly) + 12 His-tRNA(His) + 39 Ile-tRNA(Ile) + 43 Leu-tRNA(Leu) + 27 Lys-tRNA(Lys) + 10 Met-tRNA(Met) + 14 Phe-tRNA(Phe) + 17 Pro-tRNA(Pro) + 47 Ser-tRNA(Ser) + 26 Thr-tRNA(Thr) + 3 Trp-tRNA(Trp) + 14 Tyr-tRNA(Tyr) + 35 Val-tRNA(Val) => 1882 H+ + 1882 phosphate + 941 ADP + 941 GDP + 38 tRNA(Ala) + 16 tRNA(Arg) + 27 tRNA(Asn) + 22 tRNA(Asp) + 4 tRNA(Cys) + 18 tRNA(Gln) + 28 tRNA(Glu) + 30 tRNA(Gly) + 12 tRNA(His) + 39 tRNA(Ile) + 43 tRNA(Leu) + 27 tRNA(Lys) + 10 tRNA(Met) + 14 tRNA(Phe) + 17 tRNA(Pro) + 47 tRNA(Ser) + 26 tRNA(Thr) + 3 tRNA(Trp) + 14 tRNA(Tyr) + 35 tRNA(Val) + YIL074C_peptide  (cytoplasm)

18906. r_YIL078W_peptide_translation
   2942 H2O + 1471 ATP + 1471 GTP + 39 Ala-tRNA(Ala) + 39 Arg-tRNA(Arg) + 32 Asn-tRNA(Asn) + 44 Asp-tRNA(Asp) + 12 Cys-tRNA(Cys) + 27 Gln-tRNA(Gln) + 64 Glu-tRNA(Glu) + 47 Gly-tRNA(Gly) + 19 His-tRNA(His) + 35 Ile-tRNA(Ile) + 62 Leu-tRNA(Leu) + 65 Lys-tRNA(Lys) + 23 Met-tRNA(Met) + 39 Phe-tRNA(Phe) + 28 Pro-tRNA(Pro) + 47 Ser-tRNA(Ser) + 30 Thr-tRNA(Thr) + 13 Trp-tRNA(Trp) + 24 Tyr-tRNA(Tyr) + 46 Val-tRNA(Val) => 2942 H+ + 2942 phosphate + 1471 ADP + 1471 GDP + 39 tRNA(Ala) + 39 tRNA(Arg) + 32 tRNA(Asn) + 44 tRNA(Asp) + 12 tRNA(Cys) + 27 tRNA(Gln) + 64 tRNA(Glu) + 47 tRNA(Gly) + 19 tRNA(His) + 35 tRNA(Ile) + 62 tRNA(Leu) + 65 tRNA(Lys) + 23 tRNA(Met) + 39 tRNA(Phe) + 28 tRNA(Pro) + 47 tRNA(Ser) + 30 tRNA(Thr) + 13 tRNA(Trp) + 24 tRNA(Tyr) + 46 tRNA(Val) + YIL078W_peptide  (cytoplasm)

18907. r_YIL083C_peptide_translation
   1466 H2O + 733 ATP + 733 GTP + 20 Ala-tRNA(Ala) + 16 Arg-tRNA(Arg) + 22 Asn-tRNA(Asn) + 18 Asp-tRNA(Asp) + 2 Cys-tRNA(Cys) + 12 Gln-tRNA(Gln) + 26 Glu-tRNA(Glu) + 14 Gly-tRNA(Gly) + 10 His-tRNA(His) + 24 Ile-tRNA(Ile) + 39 Leu-tRNA(Leu) + 30 Lys-tRNA(Lys) + 7 Met-tRNA(Met) + 18 Phe-tRNA(Phe) + 18 Pro-tRNA(Pro) + 25 Ser-tRNA(Ser) + 26 Thr-tRNA(Thr) + 4 Trp-tRNA(Trp) + 14 Tyr-tRNA(Tyr) + 21 Val-tRNA(Val) => 1466 H+ + 1466 phosphate + 733 ADP + 733 GDP + 20 tRNA(Ala) + 16 tRNA(Arg) + 22 tRNA(Asn) + 18 tRNA(Asp) + 2 tRNA(Cys) + 12 tRNA(Gln) + 26 tRNA(Glu) + 14 tRNA(Gly) + 10 tRNA(His) + 24 tRNA(Ile) + 39 tRNA(Leu) + 30 tRNA(Lys) + 7 tRNA(Met) + 18 tRNA(Phe) + 18 tRNA(Pro) + 25 tRNA(Ser) + 26 tRNA(Thr) + 4 tRNA(Trp) + 14 tRNA(Tyr) + 21 tRNA(Val) + YIL083C_peptide  (cytoplasm)

18908. r_YIL094C_peptide_translation
   1490 H2O + 745 ATP + 745 GTP + 35 Ala-tRNA(Ala) + 20 Arg-tRNA(Arg) + 14 Asn-tRNA(Asn) + 20 Asp-tRNA(Asp) + 5 Cys-tRNA(Cys) + 15 Gln-tRNA(Gln) + 23 Glu-tRNA(Glu) + 32 Gly-tRNA(Gly) + 4 His-tRNA(His) + 29 Ile-tRNA(Ile) + 32 Leu-tRNA(Leu) + 25 Lys-tRNA(Lys) + 6 Met-tRNA(Met) + 11 Phe-tRNA(Phe) + 15 Pro-tRNA(Pro) + 24 Ser-tRNA(Ser) + 22 Thr-tRNA(Thr) + 10 Tyr-tRNA(Tyr) + 30 Val-tRNA(Val) => 1490 H+ + 1490 phosphate + 745 ADP + 745 GDP + 35 tRNA(Ala) + 20 tRNA(Arg) + 14 tRNA(Asn) + 20 tRNA(Asp) + 5 tRNA(Cys) + 15 tRNA(Gln) + 23 tRNA(Glu) + 32 tRNA(Gly) + 4 tRNA(His) + 29 tRNA(Ile) + 32 tRNA(Leu) + 25 tRNA(Lys) + 6 tRNA(Met) + 11 tRNA(Phe) + 15 tRNA(Pro) + 24 tRNA(Ser) + 22 tRNA(Thr) + 10 tRNA(Tyr) + 30 tRNA(Val) + YIL094C_peptide  (cytoplasm)

18909. r_YIL099W_peptide_translation
   2202 H2O + 1101 ATP + 1101 GTP + 37 Ala-tRNA(Ala) + 17 Arg-tRNA(Arg) + 35 Asn-tRNA(Asn) + 37 Asp-tRNA(Asp) + 2 Cys-tRNA(Cys) + 26 Gln-tRNA(Gln) + 22 Glu-tRNA(Glu) + 40 Gly-tRNA(Gly) + 14 His-tRNA(His) + 37 Ile-tRNA(Ile) + 53 Leu-tRNA(Leu) + 18 Lys-tRNA(Lys) + 11 Met-tRNA(Met) + 31 Phe-tRNA(Phe) + 22 Pro-tRNA(Pro) + 48 Ser-tRNA(Ser) + 32 Thr-tRNA(Thr) + 13 Trp-tRNA(Trp) + 24 Tyr-tRNA(Tyr) + 31 Val-tRNA(Val) => 2202 H+ + 2202 phosphate + 1101 ADP + 1101 GDP + 37 tRNA(Ala) + 17 tRNA(Arg) + 35 tRNA(Asn) + 37 tRNA(Asp) + 2 tRNA(Cys) + 26 tRNA(Gln) + 22 tRNA(Glu) + 40 tRNA(Gly) + 14 tRNA(His) + 37 tRNA(Ile) + 53 tRNA(Leu) + 18 tRNA(Lys) + 11 tRNA(Met) + 31 tRNA(Phe) + 22 tRNA(Pro) + 48 tRNA(Ser) + 32 tRNA(Thr) + 13 tRNA(Trp) + 24 tRNA(Tyr) + 31 tRNA(Val) + YIL099W_peptide  (cytoplasm)

18910. r_YIL107C_peptide_translation
   3314 H2O + 1657 ATP + 1657 GTP + 41 Ala-tRNA(Ala) + 49 Arg-tRNA(Arg) + 66 Asn-tRNA(Asn) + 60 Asp-tRNA(Asp) + 4 Cys-tRNA(Cys) + 24 Gln-tRNA(Gln) + 44 Glu-tRNA(Glu) + 40 Gly-tRNA(Gly) + 17 His-tRNA(His) + 48 Ile-tRNA(Ile) + 72 Leu-tRNA(Leu) + 62 Lys-tRNA(Lys) + 17 Met-tRNA(Met) + 30 Phe-tRNA(Phe) + 51 Pro-tRNA(Pro) + 81 Ser-tRNA(Ser) + 47 Thr-tRNA(Thr) + 6 Trp-tRNA(Trp) + 29 Tyr-tRNA(Tyr) + 40 Val-tRNA(Val) => 3314 H+ + 3314 phosphate + 1657 ADP + 1657 GDP + 41 tRNA(Ala) + 49 tRNA(Arg) + 66 tRNA(Asn) + 60 tRNA(Asp) + 4 tRNA(Cys) + 24 tRNA(Gln) + 44 tRNA(Glu) + 40 tRNA(Gly) + 17 tRNA(His) + 48 tRNA(Ile) + 72 tRNA(Leu) + 62 tRNA(Lys) + 17 tRNA(Met) + 30 tRNA(Phe) + 51 tRNA(Pro) + 81 tRNA(Ser) + 47 tRNA(Thr) + 6 tRNA(Trp) + 29 tRNA(Tyr) + 40 tRNA(Val) + YIL107C_peptide  (cytoplasm)

18911. r_YIL111W_peptide_translation
   610 H2O + 305 ATP + 305 GTP + 9 Ala-tRNA(Ala) + 9 Arg-tRNA(Arg) + 9 Asn-tRNA(Asn) + 4 Asp-tRNA(Asp) + 6 Gln-tRNA(Gln) + 11 Glu-tRNA(Glu) + 13 Gly-tRNA(Gly) + His-tRNA(His) + 5 Ile-tRNA(Ile) + 18 Leu-tRNA(Leu) + 14 Lys-tRNA(Lys) + 4 Met-tRNA(Met) + 5 Phe-tRNA(Phe) + 8 Pro-tRNA(Pro) + 8 Ser-tRNA(Ser) + 12 Thr-tRNA(Thr) + 6 Trp-tRNA(Trp) + 4 Tyr-tRNA(Tyr) + 6 Val-tRNA(Val) => 610 H+ + 610 phosphate + 305 ADP + 305 GDP + 9 tRNA(Ala) + 9 tRNA(Arg) + 9 tRNA(Asn) + 4 tRNA(Asp) + 6 tRNA(Gln) + 11 tRNA(Glu) + 13 tRNA(Gly) + tRNA(His) + 5 tRNA(Ile) + 18 tRNA(Leu) + 14 tRNA(Lys) + 4 tRNA(Met) + 5 tRNA(Phe) + 8 tRNA(Pro) + 8 tRNA(Ser) + 12 tRNA(Thr) + 6 tRNA(Trp) + 4 tRNA(Tyr) + 6 tRNA(Val) + YIL111W_peptide  (cytoplasm)

18912. r_YIL116W_peptide_translation
   1546 H2O + 773 ATP + 773 GTP + 28 Ala-tRNA(Ala) + 14 Arg-tRNA(Arg) + 24 Asn-tRNA(Asn) + 22 Asp-tRNA(Asp) + 9 Cys-tRNA(Cys) + 9 Gln-tRNA(Gln) + 23 Glu-tRNA(Glu) + 23 Gly-tRNA(Gly) + 5 His-tRNA(His) + 22 Ile-tRNA(Ile) + 46 Leu-tRNA(Leu) + 28 Lys-tRNA(Lys) + 10 Met-tRNA(Met) + 10 Phe-tRNA(Phe) + 17 Pro-tRNA(Pro) + 22 Ser-tRNA(Ser) + 27 Thr-tRNA(Thr) + Trp-tRNA(Trp) + 18 Tyr-tRNA(Tyr) + 28 Val-tRNA(Val) => 1546 H+ + 1546 phosphate + 773 ADP + 773 GDP + 28 tRNA(Ala) + 14 tRNA(Arg) + 24 tRNA(Asn) + 22 tRNA(Asp) + 9 tRNA(Cys) + 9 tRNA(Gln) + 23 tRNA(Glu) + 23 tRNA(Gly) + 5 tRNA(His) + 22 tRNA(Ile) + 46 tRNA(Leu) + 28 tRNA(Lys) + 10 tRNA(Met) + 10 tRNA(Phe) + 17 tRNA(Pro) + 22 tRNA(Ser) + 27 tRNA(Thr) + tRNA(Trp) + 18 tRNA(Tyr) + 28 tRNA(Val) + YIL116W_peptide  (cytoplasm)

18913. r_YIL124W_peptide_translation
   1194 H2O + 597 ATP + 597 GTP + 29 Ala-tRNA(Ala) + 12 Arg-tRNA(Arg) + 16 Asn-tRNA(Asn) + 16 Asp-tRNA(Asp) + 4 Cys-tRNA(Cys) + 9 Gln-tRNA(Gln) + 14 Glu-tRNA(Glu) + 20 Gly-tRNA(Gly) + 3 His-tRNA(His) + 18 Ile-tRNA(Ile) + 25 Leu-tRNA(Leu) + 27 Lys-tRNA(Lys) + 9 Met-tRNA(Met) + 17 Phe-tRNA(Phe) + 15 Pro-tRNA(Pro) + 19 Ser-tRNA(Ser) + 13 Thr-tRNA(Thr) + Trp-tRNA(Trp) + 11 Tyr-tRNA(Tyr) + 20 Val-tRNA(Val) => 1194 H+ + 1194 phosphate + 597 ADP + 597 GDP + 29 tRNA(Ala) + 12 tRNA(Arg) + 16 tRNA(Asn) + 16 tRNA(Asp) + 4 tRNA(Cys) + 9 tRNA(Gln) + 14 tRNA(Glu) + 20 tRNA(Gly) + 3 tRNA(His) + 18 tRNA(Ile) + 25 tRNA(Leu) + 27 tRNA(Lys) + 9 tRNA(Met) + 17 tRNA(Phe) + 15 tRNA(Pro) + 19 tRNA(Ser) + 13 tRNA(Thr) + tRNA(Trp) + 11 tRNA(Tyr) + 20 tRNA(Val) + YIL124W_peptide  (cytoplasm)

18914. r_YIL125W_peptide_translation
   4062 H2O + 2031 ATP + 2031 GTP + 63 Ala-tRNA(Ala) + 49 Arg-tRNA(Arg) + 41 Asn-tRNA(Asn) + 53 Asp-tRNA(Asp) + 7 Cys-tRNA(Cys) + 46 Gln-tRNA(Gln) + 71 Glu-tRNA(Glu) + 70 Gly-tRNA(Gly) + 34 His-tRNA(His) + 46 Ile-tRNA(Ile) + 98 Leu-tRNA(Leu) + 70 Lys-tRNA(Lys) + 13 Met-tRNA(Met) + 50 Phe-tRNA(Phe) + 51 Pro-tRNA(Pro) + 80 Ser-tRNA(Ser) + 62 Thr-tRNA(Thr) + 17 Trp-tRNA(Trp) + 34 Tyr-tRNA(Tyr) + 60 Val-tRNA(Val) => 4062 H+ + 4062 phosphate + 2031 ADP + 2031 GDP + 63 tRNA(Ala) + 49 tRNA(Arg) + 41 tRNA(Asn) + 53 tRNA(Asp) + 7 tRNA(Cys) + 46 tRNA(Gln) + 71 tRNA(Glu) + 70 tRNA(Gly) + 34 tRNA(His) + 46 tRNA(Ile) + 98 tRNA(Leu) + 70 tRNA(Lys) + 13 tRNA(Met) + 50 tRNA(Phe) + 51 tRNA(Pro) + 80 tRNA(Ser) + 62 tRNA(Thr) + 17 tRNA(Trp) + 34 tRNA(Tyr) + 60 tRNA(Val) + YIL125W_peptide  (cytoplasm)

18915. r_YIL134W_peptide_translation
   1250 H2O + 625 ATP + 625 GTP + 20 Ala-tRNA(Ala) + 14 Arg-tRNA(Arg) + 15 Asn-tRNA(Asn) + 7 Asp-tRNA(Asp) + 2 Cys-tRNA(Cys) + 14 Gln-tRNA(Gln) + 10 Glu-tRNA(Glu) + 27 Gly-tRNA(Gly) + 6 His-tRNA(His) + 20 Ile-tRNA(Ile) + 42 Leu-tRNA(Leu) + 21 Lys-tRNA(Lys) + 8 Met-tRNA(Met) + 12 Phe-tRNA(Phe) + 9 Pro-tRNA(Pro) + 25 Ser-tRNA(Ser) + 20 Thr-tRNA(Thr) + 4 Trp-tRNA(Trp) + 13 Tyr-tRNA(Tyr) + 23 Val-tRNA(Val) => 1250 H+ + 1250 phosphate + 625 ADP + 625 GDP + 20 tRNA(Ala) + 14 tRNA(Arg) + 15 tRNA(Asn) + 7 tRNA(Asp) + 2 tRNA(Cys) + 14 tRNA(Gln) + 10 tRNA(Glu) + 27 tRNA(Gly) + 6 tRNA(His) + 20 tRNA(Ile) + 42 tRNA(Leu) + 21 tRNA(Lys) + 8 tRNA(Met) + 12 tRNA(Phe) + 9 tRNA(Pro) + 25 tRNA(Ser) + 20 tRNA(Thr) + 4 tRNA(Trp) + 13 tRNA(Tyr) + 23 tRNA(Val) + YIL134W_peptide  (cytoplasm)

18916. r_YIL145C_peptide_translation
   1242 H2O + 621 ATP + 621 GTP + 15 Ala-tRNA(Ala) + 17 Arg-tRNA(Arg) + 15 Asn-tRNA(Asn) + 19 Asp-tRNA(Asp) + 4 Cys-tRNA(Cys) + 14 Gln-tRNA(Gln) + 21 Glu-tRNA(Glu) + 13 Gly-tRNA(Gly) + 5 His-tRNA(His) + 22 Ile-tRNA(Ile) + 29 Leu-tRNA(Leu) + 15 Lys-tRNA(Lys) + 8 Met-tRNA(Met) + 15 Phe-tRNA(Phe) + 16 Pro-tRNA(Pro) + 20 Ser-tRNA(Ser) + 19 Thr-tRNA(Thr) + 2 Trp-tRNA(Trp) + 9 Tyr-tRNA(Tyr) + 32 Val-tRNA(Val) => 1242 H+ + 1242 phosphate + 621 ADP + 621 GDP + 15 tRNA(Ala) + 17 tRNA(Arg) + 15 tRNA(Asn) + 19 tRNA(Asp) + 4 tRNA(Cys) + 14 tRNA(Gln) + 21 tRNA(Glu) + 13 tRNA(Gly) + 5 tRNA(His) + 22 tRNA(Ile) + 29 tRNA(Leu) + 15 tRNA(Lys) + 8 tRNA(Met) + 15 tRNA(Phe) + 16 tRNA(Pro) + 20 tRNA(Ser) + 19 tRNA(Thr) + 2 tRNA(Trp) + 9 tRNA(Tyr) + 32 tRNA(Val) + YIL145C_peptide  (cytoplasm)

18917. r_YIL155C_peptide_translation
   2602 H2O + 1301 ATP + 1301 GTP + 53 Ala-tRNA(Ala) + 30 Arg-tRNA(Arg) + 33 Asn-tRNA(Asn) + 36 Asp-tRNA(Asp) + 8 Cys-tRNA(Cys) + 21 Gln-tRNA(Gln) + 34 Glu-tRNA(Glu) + 40 Gly-tRNA(Gly) + 13 His-tRNA(His) + 32 Ile-tRNA(Ile) + 60 Leu-tRNA(Leu) + 42 Lys-tRNA(Lys) + 19 Met-tRNA(Met) + 29 Phe-tRNA(Phe) + 32 Pro-tRNA(Pro) + 41 Ser-tRNA(Ser) + 46 Thr-tRNA(Thr) + 9 Trp-tRNA(Trp) + 23 Tyr-tRNA(Tyr) + 49 Val-tRNA(Val) => 2602 H+ + 2602 phosphate + 1301 ADP + 1301 GDP + 53 tRNA(Ala) + 30 tRNA(Arg) + 33 tRNA(Asn) + 36 tRNA(Asp) + 8 tRNA(Cys) + 21 tRNA(Gln) + 34 tRNA(Glu) + 40 tRNA(Gly) + 13 tRNA(His) + 32 tRNA(Ile) + 60 tRNA(Leu) + 42 tRNA(Lys) + 19 tRNA(Met) + 29 tRNA(Phe) + 32 tRNA(Pro) + 41 tRNA(Ser) + 46 tRNA(Thr) + 9 tRNA(Trp) + 23 tRNA(Tyr) + 49 tRNA(Val) + YIL155C_peptide  (cytoplasm)

18918. r_YIL160C_peptide_translation
   1674 H2O + 837 ATP + 837 GTP + 44 Ala-tRNA(Ala) + 19 Arg-tRNA(Arg) + 28 Asn-tRNA(Asn) + 19 Asp-tRNA(Asp) + 8 Cys-tRNA(Cys) + 16 Gln-tRNA(Gln) + 26 Glu-tRNA(Glu) + 38 Gly-tRNA(Gly) + 4 His-tRNA(His) + 33 Ile-tRNA(Ile) + 37 Leu-tRNA(Leu) + 27 Lys-tRNA(Lys) + 9 Met-tRNA(Met) + 14 Phe-tRNA(Phe) + 19 Pro-tRNA(Pro) + 24 Ser-tRNA(Ser) + 15 Thr-tRNA(Thr) + 9 Tyr-tRNA(Tyr) + 29 Val-tRNA(Val) => 1674 H+ + 1674 phosphate + 837 ADP + 837 GDP + 44 tRNA(Ala) + 19 tRNA(Arg) + 28 tRNA(Asn) + 19 tRNA(Asp) + 8 tRNA(Cys) + 16 tRNA(Gln) + 26 tRNA(Glu) + 38 tRNA(Gly) + 4 tRNA(His) + 33 tRNA(Ile) + 37 tRNA(Leu) + 27 tRNA(Lys) + 9 tRNA(Met) + 14 tRNA(Phe) + 19 tRNA(Pro) + 24 tRNA(Ser) + 15 tRNA(Thr) + 9 tRNA(Tyr) + 29 tRNA(Val) + YIL160C_peptide  (cytoplasm)

18919. r_YIL162W_peptide_translation
   2134 H2O + 1067 ATP + 1067 GTP + 34 Ala-tRNA(Ala) + 13 Arg-tRNA(Arg) + 44 Asn-tRNA(Asn) + 32 Asp-tRNA(Asp) + 2 Cys-tRNA(Cys) + 19 Gln-tRNA(Gln) + 30 Glu-tRNA(Glu) + 31 Gly-tRNA(Gly) + 4 His-tRNA(His) + 19 Ile-tRNA(Ile) + 39 Leu-tRNA(Leu) + 26 Lys-tRNA(Lys) + 12 Met-tRNA(Met) + 39 Phe-tRNA(Phe) + 26 Pro-tRNA(Pro) + 48 Ser-tRNA(Ser) + 39 Thr-tRNA(Thr) + 16 Trp-tRNA(Trp) + 31 Tyr-tRNA(Tyr) + 29 Val-tRNA(Val) => 2134 H+ + 2134 phosphate + 1067 ADP + 1067 GDP + 34 tRNA(Ala) + 13 tRNA(Arg) + 44 tRNA(Asn) + 32 tRNA(Asp) + 2 tRNA(Cys) + 19 tRNA(Gln) + 30 tRNA(Glu) + 31 tRNA(Gly) + 4 tRNA(His) + 19 tRNA(Ile) + 39 tRNA(Leu) + 26 tRNA(Lys) + 12 tRNA(Met) + 39 tRNA(Phe) + 26 tRNA(Pro) + 48 tRNA(Ser) + 39 tRNA(Thr) + 16 tRNA(Trp) + 31 tRNA(Tyr) + 29 tRNA(Val) + YIL162W_peptide  (cytoplasm)

18920. r_YIL172C_peptide_translation
   2362 H2O + 1181 ATP + 1181 GTP + 29 Ala-tRNA(Ala) + 30 Arg-tRNA(Arg) + 36 Asn-tRNA(Asn) + 42 Asp-tRNA(Asp) + 5 Cys-tRNA(Cys) + 11 Gln-tRNA(Gln) + 50 Glu-tRNA(Glu) + 33 Gly-tRNA(Gly) + 14 His-tRNA(His) + 34 Ile-tRNA(Ile) + 38 Leu-tRNA(Leu) + 44 Lys-tRNA(Lys) + 11 Met-tRNA(Met) + 36 Phe-tRNA(Phe) + 30 Pro-tRNA(Pro) + 50 Ser-tRNA(Ser) + 29 Thr-tRNA(Thr) + 20 Trp-tRNA(Trp) + 27 Tyr-tRNA(Tyr) + 21 Val-tRNA(Val) => 2362 H+ + 2362 phosphate + 1181 ADP + 1181 GDP + 29 tRNA(Ala) + 30 tRNA(Arg) + 36 tRNA(Asn) + 42 tRNA(Asp) + 5 tRNA(Cys) + 11 tRNA(Gln) + 50 tRNA(Glu) + 33 tRNA(Gly) + 14 tRNA(His) + 34 tRNA(Ile) + 38 tRNA(Leu) + 44 tRNA(Lys) + 11 tRNA(Met) + 36 tRNA(Phe) + 30 tRNA(Pro) + 50 tRNA(Ser) + 29 tRNA(Thr) + 20 tRNA(Trp) + 27 tRNA(Tyr) + 21 tRNA(Val) + YIL172C_peptide  (cytoplasm)

18921. r_YIR027C_peptide_translation
   1846 H2O + 923 ATP + 923 GTP + 29 Ala-tRNA(Ala) + 15 Arg-tRNA(Arg) + 19 Asn-tRNA(Asn) + 21 Asp-tRNA(Asp) + 11 Cys-tRNA(Cys) + 14 Gln-tRNA(Gln) + 30 Glu-tRNA(Glu) + 38 Gly-tRNA(Gly) + 15 His-tRNA(His) + 30 Ile-tRNA(Ile) + 41 Leu-tRNA(Leu) + 23 Lys-tRNA(Lys) + 11 Met-tRNA(Met) + 16 Phe-tRNA(Phe) + 29 Pro-tRNA(Pro) + 33 Ser-tRNA(Ser) + 33 Thr-tRNA(Thr) + 6 Trp-tRNA(Trp) + 10 Tyr-tRNA(Tyr) + 37 Val-tRNA(Val) => 1846 H+ + 1846 phosphate + 923 ADP + 923 GDP + 29 tRNA(Ala) + 15 tRNA(Arg) + 19 tRNA(Asn) + 21 tRNA(Asp) + 11 tRNA(Cys) + 14 tRNA(Gln) + 30 tRNA(Glu) + 38 tRNA(Gly) + 15 tRNA(His) + 30 tRNA(Ile) + 41 tRNA(Leu) + 23 tRNA(Lys) + 11 tRNA(Met) + 16 tRNA(Phe) + 29 tRNA(Pro) + 33 tRNA(Ser) + 33 tRNA(Thr) + 6 tRNA(Trp) + 10 tRNA(Tyr) + 37 tRNA(Val) + YIR027C_peptide  (cytoplasm)

18922. r_YIR028W_peptide_translation
   2546 H2O + 1273 ATP + 1273 GTP + 54 Ala-tRNA(Ala) + 23 Arg-tRNA(Arg) + 36 Asn-tRNA(Asn) + 23 Asp-tRNA(Asp) + 14 Cys-tRNA(Cys) + 12 Gln-tRNA(Gln) + 22 Glu-tRNA(Glu) + 42 Gly-tRNA(Gly) + 8 His-tRNA(His) + 51 Ile-tRNA(Ile) + 57 Leu-tRNA(Leu) + 25 Lys-tRNA(Lys) + 12 Met-tRNA(Met) + 55 Phe-tRNA(Phe) + 28 Pro-tRNA(Pro) + 44 Ser-tRNA(Ser) + 32 Thr-tRNA(Thr) + 22 Trp-tRNA(Trp) + 29 Tyr-tRNA(Tyr) + 47 Val-tRNA(Val) => 2546 H+ + 2546 phosphate + 1273 ADP + 1273 GDP + 54 tRNA(Ala) + 23 tRNA(Arg) + 36 tRNA(Asn) + 23 tRNA(Asp) + 14 tRNA(Cys) + 12 tRNA(Gln) + 22 tRNA(Glu) + 42 tRNA(Gly) + 8 tRNA(His) + 51 tRNA(Ile) + 57 tRNA(Leu) + 25 tRNA(Lys) + 12 tRNA(Met) + 55 tRNA(Phe) + 28 tRNA(Pro) + 44 tRNA(Ser) + 32 tRNA(Thr) + 22 tRNA(Trp) + 29 tRNA(Tyr) + 47 tRNA(Val) + YIR028W_peptide  (cytoplasm)

18923. r_YIR029W_peptide_translation
   1378 H2O + 689 ATP + 689 GTP + 19 Ala-tRNA(Ala) + 20 Arg-tRNA(Arg) + 11 Asn-tRNA(Asn) + 21 Asp-tRNA(Asp) + 3 Cys-tRNA(Cys) + 7 Gln-tRNA(Gln) + 29 Glu-tRNA(Glu) + 33 Gly-tRNA(Gly) + 13 His-tRNA(His) + 28 Ile-tRNA(Ile) + 18 Leu-tRNA(Leu) + 22 Lys-tRNA(Lys) + 6 Met-tRNA(Met) + 18 Phe-tRNA(Phe) + 13 Pro-tRNA(Pro) + 23 Ser-tRNA(Ser) + 15 Thr-tRNA(Thr) + 9 Trp-tRNA(Trp) + 9 Tyr-tRNA(Tyr) + 27 Val-tRNA(Val) => 1378 H+ + 1378 phosphate + 689 ADP + 689 GDP + 19 tRNA(Ala) + 20 tRNA(Arg) + 11 tRNA(Asn) + 21 tRNA(Asp) + 3 tRNA(Cys) + 7 tRNA(Gln) + 29 tRNA(Glu) + 33 tRNA(Gly) + 13 tRNA(His) + 28 tRNA(Ile) + 18 tRNA(Leu) + 22 tRNA(Lys) + 6 tRNA(Met) + 18 tRNA(Phe) + 13 tRNA(Pro) + 23 tRNA(Ser) + 15 tRNA(Thr) + 9 tRNA(Trp) + 9 tRNA(Tyr) + 27 tRNA(Val) + YIR029W_peptide  (cytoplasm)

18924. r_YIR031C_peptide_translation
   2222 H2O + 1111 ATP + 1111 GTP + 40 Ala-tRNA(Ala) + 27 Arg-tRNA(Arg) + 30 Asn-tRNA(Asn) + 36 Asp-tRNA(Asp) + 6 Cys-tRNA(Cys) + 17 Gln-tRNA(Gln) + 33 Glu-tRNA(Glu) + 27 Gly-tRNA(Gly) + 15 His-tRNA(His) + 40 Ile-tRNA(Ile) + 52 Leu-tRNA(Leu) + 34 Lys-tRNA(Lys) + 19 Met-tRNA(Met) + 22 Phe-tRNA(Phe) + 31 Pro-tRNA(Pro) + 30 Ser-tRNA(Ser) + 37 Thr-tRNA(Thr) + 8 Trp-tRNA(Trp) + 19 Tyr-tRNA(Tyr) + 32 Val-tRNA(Val) => 2222 H+ + 2222 phosphate + 1111 ADP + 1111 GDP + 40 tRNA(Ala) + 27 tRNA(Arg) + 30 tRNA(Asn) + 36 tRNA(Asp) + 6 tRNA(Cys) + 17 tRNA(Gln) + 33 tRNA(Glu) + 27 tRNA(Gly) + 15 tRNA(His) + 40 tRNA(Ile) + 52 tRNA(Leu) + 34 tRNA(Lys) + 19 tRNA(Met) + 22 tRNA(Phe) + 31 tRNA(Pro) + 30 tRNA(Ser) + 37 tRNA(Thr) + 8 tRNA(Trp) + 19 tRNA(Tyr) + 32 tRNA(Val) + YIR031C_peptide  (cytoplasm)

18925. r_YIR032C_peptide_translation
   786 H2O + 393 ATP + 393 GTP + 10 Ala-tRNA(Ala) + 6 Arg-tRNA(Arg) + 9 Asn-tRNA(Asn) + 8 Asp-tRNA(Asp) + 5 Cys-tRNA(Cys) + 9 Gln-tRNA(Gln) + 17 Glu-tRNA(Glu) + 11 Gly-tRNA(Gly) + 6 His-tRNA(His) + 12 Ile-tRNA(Ile) + 16 Leu-tRNA(Leu) + 11 Lys-tRNA(Lys) + 5 Met-tRNA(Met) + 7 Phe-tRNA(Phe) + 10 Pro-tRNA(Pro) + 15 Ser-tRNA(Ser) + 14 Thr-tRNA(Thr) + 2 Trp-tRNA(Trp) + 5 Tyr-tRNA(Tyr) + 18 Val-tRNA(Val) => 786 H+ + 786 phosphate + 393 ADP + 393 GDP + 10 tRNA(Ala) + 6 tRNA(Arg) + 9 tRNA(Asn) + 8 tRNA(Asp) + 5 tRNA(Cys) + 9 tRNA(Gln) + 17 tRNA(Glu) + 11 tRNA(Gly) + 6 tRNA(His) + 12 tRNA(Ile) + 16 tRNA(Leu) + 11 tRNA(Lys) + 5 tRNA(Met) + 7 tRNA(Phe) + 10 tRNA(Pro) + 15 tRNA(Ser) + 14 tRNA(Thr) + 2 tRNA(Trp) + 5 tRNA(Tyr) + 18 tRNA(Val) + YIR032C_peptide  (cytoplasm)

18926. r_YIR034C_peptide_translation
   1498 H2O + 749 ATP + 749 GTP + 37 Ala-tRNA(Ala) + 22 Arg-tRNA(Arg) + 14 Asn-tRNA(Asn) + 22 Asp-tRNA(Asp) + 4 Cys-tRNA(Cys) + 9 Gln-tRNA(Gln) + 18 Glu-tRNA(Glu) + 21 Gly-tRNA(Gly) + 11 His-tRNA(His) + 25 Ile-tRNA(Ile) + 35 Leu-tRNA(Leu) + 26 Lys-tRNA(Lys) + 5 Met-tRNA(Met) + 17 Phe-tRNA(Phe) + 28 Pro-tRNA(Pro) + 17 Ser-tRNA(Ser) + 25 Thr-tRNA(Thr) + 5 Trp-tRNA(Trp) + 9 Tyr-tRNA(Tyr) + 24 Val-tRNA(Val) => 1498 H+ + 1498 phosphate + 749 ADP + 749 GDP + 37 tRNA(Ala) + 22 tRNA(Arg) + 14 tRNA(Asn) + 22 tRNA(Asp) + 4 tRNA(Cys) + 9 tRNA(Gln) + 18 tRNA(Glu) + 21 tRNA(Gly) + 11 tRNA(His) + 25 tRNA(Ile) + 35 tRNA(Leu) + 26 tRNA(Lys) + 5 tRNA(Met) + 17 tRNA(Phe) + 28 tRNA(Pro) + 17 tRNA(Ser) + 25 tRNA(Thr) + 5 tRNA(Trp) + 9 tRNA(Tyr) + 24 tRNA(Val) + YIR034C_peptide  (cytoplasm)

18927. r_YIR036C_peptide_translation
   1058 H2O + 529 ATP + 529 GTP + 20 Ala-tRNA(Ala) + 13 Arg-tRNA(Arg) + 8 Asn-tRNA(Asn) + 15 Asp-tRNA(Asp) + 4 Cys-tRNA(Cys) + 13 Gln-tRNA(Gln) + 16 Glu-tRNA(Glu) + 21 Gly-tRNA(Gly) + 3 His-tRNA(His) + 16 Ile-tRNA(Ile) + 27 Leu-tRNA(Leu) + 16 Lys-tRNA(Lys) + 7 Met-tRNA(Met) + 8 Phe-tRNA(Phe) + 12 Pro-tRNA(Pro) + 21 Ser-tRNA(Ser) + 9 Thr-tRNA(Thr) + 2 Trp-tRNA(Trp) + 8 Tyr-tRNA(Tyr) + 25 Val-tRNA(Val) => 1058 H+ + 1058 phosphate + 529 ADP + 529 GDP + 20 tRNA(Ala) + 13 tRNA(Arg) + 8 tRNA(Asn) + 15 tRNA(Asp) + 4 tRNA(Cys) + 13 tRNA(Gln) + 16 tRNA(Glu) + 21 tRNA(Gly) + 3 tRNA(His) + 16 tRNA(Ile) + 27 tRNA(Leu) + 16 tRNA(Lys) + 7 tRNA(Met) + 8 tRNA(Phe) + 12 tRNA(Pro) + 21 tRNA(Ser) + 9 tRNA(Thr) + 2 tRNA(Trp) + 8 tRNA(Tyr) + 25 tRNA(Val) + YIR036C_peptide  (cytoplasm)

18928. r_YIR037W_peptide_translation
   658 H2O + 329 ATP + 329 GTP + 4 Ala-tRNA(Ala) + 3 Arg-tRNA(Arg) + 6 Asn-tRNA(Asn) + 7 Asp-tRNA(Asp) + 3 Cys-tRNA(Cys) + 8 Gln-tRNA(Gln) + 15 Glu-tRNA(Glu) + 14 Gly-tRNA(Gly) + His-tRNA(His) + 8 Ile-tRNA(Ile) + 14 Leu-tRNA(Leu) + 21 Lys-tRNA(Lys) + 4 Met-tRNA(Met) + 12 Phe-tRNA(Phe) + 9 Pro-tRNA(Pro) + 10 Ser-tRNA(Ser) + 5 Thr-tRNA(Thr) + Trp-tRNA(Trp) + 8 Tyr-tRNA(Tyr) + 11 Val-tRNA(Val) => 658 H+ + 658 phosphate + 329 ADP + 329 GDP + 4 tRNA(Ala) + 3 tRNA(Arg) + 6 tRNA(Asn) + 7 tRNA(Asp) + 3 tRNA(Cys) + 8 tRNA(Gln) + 15 tRNA(Glu) + 14 tRNA(Gly) + tRNA(His) + 8 tRNA(Ile) + 14 tRNA(Leu) + 21 tRNA(Lys) + 4 tRNA(Met) + 12 tRNA(Phe) + 9 tRNA(Pro) + 10 tRNA(Ser) + 5 tRNA(Thr) + tRNA(Trp) + 8 tRNA(Tyr) + 11 tRNA(Val) + YIR037W_peptide  (cytoplasm)

18929. r_YIR038C_peptide_translation
   942 H2O + 471 ATP + 471 GTP + 18 Ala-tRNA(Ala) + 9 Arg-tRNA(Arg) + 7 Asn-tRNA(Asn) + 14 Asp-tRNA(Asp) + 8 Gln-tRNA(Gln) + 17 Glu-tRNA(Glu) + 11 Gly-tRNA(Gly) + 7 His-tRNA(His) + 16 Ile-tRNA(Ile) + 26 Leu-tRNA(Leu) + 19 Lys-tRNA(Lys) + 7 Met-tRNA(Met) + 14 Phe-tRNA(Phe) + 13 Pro-tRNA(Pro) + 21 Ser-tRNA(Ser) + 3 Thr-tRNA(Thr) + 3 Trp-tRNA(Trp) + 11 Tyr-tRNA(Tyr) + 11 Val-tRNA(Val) => 942 H+ + 942 phosphate + 471 ADP + 471 GDP + 18 tRNA(Ala) + 9 tRNA(Arg) + 7 tRNA(Asn) + 14 tRNA(Asp) + 8 tRNA(Gln) + 17 tRNA(Glu) + 11 tRNA(Gly) + 7 tRNA(His) + 16 tRNA(Ile) + 26 tRNA(Leu) + 19 tRNA(Lys) + 7 tRNA(Met) + 14 tRNA(Phe) + 13 tRNA(Pro) + 21 tRNA(Ser) + 3 tRNA(Thr) + 3 tRNA(Trp) + 11 tRNA(Tyr) + 11 tRNA(Val) + YIR038C_peptide  (cytoplasm)

18930. r_YJL003W_peptide_translation
   478 H2O + 239 ATP + 239 GTP + 6 Ala-tRNA(Ala) + 10 Arg-tRNA(Arg) + 3 Asn-tRNA(Asn) + 5 Asp-tRNA(Asp) + Cys-tRNA(Cys) + 6 Gln-tRNA(Gln) + 13 Glu-tRNA(Glu) + 6 Gly-tRNA(Gly) + His-tRNA(His) + 6 Ile-tRNA(Ile) + 11 Leu-tRNA(Leu) + 11 Lys-tRNA(Lys) + 2 Met-tRNA(Met) + 9 Phe-tRNA(Phe) + 3 Pro-tRNA(Pro) + 10 Ser-tRNA(Ser) + 2 Thr-tRNA(Thr) + 3 Trp-tRNA(Trp) + 5 Tyr-tRNA(Tyr) + 6 Val-tRNA(Val) => 478 H+ + 478 phosphate + 239 ADP + 239 GDP + 6 tRNA(Ala) + 10 tRNA(Arg) + 3 tRNA(Asn) + 5 tRNA(Asp) + tRNA(Cys) + 6 tRNA(Gln) + 13 tRNA(Glu) + 6 tRNA(Gly) + tRNA(His) + 6 tRNA(Ile) + 11 tRNA(Leu) + 11 tRNA(Lys) + 2 tRNA(Met) + 9 tRNA(Phe) + 3 tRNA(Pro) + 10 tRNA(Ser) + 2 tRNA(Thr) + 3 tRNA(Trp) + 5 tRNA(Tyr) + 6 tRNA(Val) + YJL003W_peptide  (cytoplasm)

18931. r_YJL005W_peptide_translation
   8110 H2O + 4055 ATP + 4055 GTP + 94 Ala-tRNA(Ala) + 102 Arg-tRNA(Arg) + 155 Asn-tRNA(Asn) + 125 Asp-tRNA(Asp) + 20 Cys-tRNA(Cys) + 63 Gln-tRNA(Gln) + 118 Glu-tRNA(Glu) + 82 Gly-tRNA(Gly) + 55 His-tRNA(His) + 112 Ile-tRNA(Ile) + 211 Leu-tRNA(Leu) + 135 Lys-tRNA(Lys) + 52 Met-tRNA(Met) + 74 Phe-tRNA(Phe) + 87 Pro-tRNA(Pro) + 241 Ser-tRNA(Ser) + 133 Thr-tRNA(Thr) + 12 Trp-tRNA(Trp) + 55 Tyr-tRNA(Tyr) + 101 Val-tRNA(Val) => 8110 H+ + 8110 phosphate + 4055 ADP + 4055 GDP + 94 tRNA(Ala) + 102 tRNA(Arg) + 155 tRNA(Asn) + 125 tRNA(Asp) + 20 tRNA(Cys) + 63 tRNA(Gln) + 118 tRNA(Glu) + 82 tRNA(Gly) + 55 tRNA(His) + 112 tRNA(Ile) + 211 tRNA(Leu) + 135 tRNA(Lys) + 52 tRNA(Met) + 74 tRNA(Phe) + 87 tRNA(Pro) + 241 tRNA(Ser) + 133 tRNA(Thr) + 12 tRNA(Trp) + 55 tRNA(Tyr) + 101 tRNA(Val) + YJL005W_peptide  (cytoplasm)

18932. r_YJL026W_peptide_translation
   1602 H2O + 801 ATP + 801 GTP + 35 Ala-tRNA(Ala) + 15 Arg-tRNA(Arg) + 23 Asn-tRNA(Asn) + 23 Asp-tRNA(Asp) + 2 Cys-tRNA(Cys) + 9 Gln-tRNA(Gln) + 45 Glu-tRNA(Glu) + 14 Gly-tRNA(Gly) + 10 His-tRNA(His) + 24 Ile-tRNA(Ile) + 36 Leu-tRNA(Leu) + 35 Lys-tRNA(Lys) + 12 Met-tRNA(Met) + 30 Phe-tRNA(Phe) + 12 Pro-tRNA(Pro) + 25 Ser-tRNA(Ser) + 14 Thr-tRNA(Thr) + 6 Trp-tRNA(Trp) + 11 Tyr-tRNA(Tyr) + 19 Val-tRNA(Val) => 1602 H+ + 1602 phosphate + 801 ADP + 801 GDP + 35 tRNA(Ala) + 15 tRNA(Arg) + 23 tRNA(Asn) + 23 tRNA(Asp) + 2 tRNA(Cys) + 9 tRNA(Gln) + 45 tRNA(Glu) + 14 tRNA(Gly) + 10 tRNA(His) + 24 tRNA(Ile) + 36 tRNA(Leu) + 35 tRNA(Lys) + 12 tRNA(Met) + 30 tRNA(Phe) + 12 tRNA(Pro) + 25 tRNA(Ser) + 14 tRNA(Thr) + 6 tRNA(Trp) + 11 tRNA(Tyr) + 19 tRNA(Val) + YJL026W_peptide  (cytoplasm)

18933. r_YJL045W_peptide_translation
   2542 H2O + 1271 ATP + 1271 GTP + 58 Ala-tRNA(Ala) + 37 Arg-tRNA(Arg) + 23 Asn-tRNA(Asn) + 35 Asp-tRNA(Asp) + 10 Cys-tRNA(Cys) + 20 Gln-tRNA(Gln) + 38 Glu-tRNA(Glu) + 59 Gly-tRNA(Gly) + 25 His-tRNA(His) + 31 Ile-tRNA(Ile) + 48 Leu-tRNA(Leu) + 34 Lys-tRNA(Lys) + 16 Met-tRNA(Met) + 20 Phe-tRNA(Phe) + 24 Pro-tRNA(Pro) + 40 Ser-tRNA(Ser) + 46 Thr-tRNA(Thr) + 6 Trp-tRNA(Trp) + 20 Tyr-tRNA(Tyr) + 45 Val-tRNA(Val) => 2542 H+ + 2542 phosphate + 1271 ADP + 1271 GDP + 58 tRNA(Ala) + 37 tRNA(Arg) + 23 tRNA(Asn) + 35 tRNA(Asp) + 10 tRNA(Cys) + 20 tRNA(Gln) + 38 tRNA(Glu) + 59 tRNA(Gly) + 25 tRNA(His) + 31 tRNA(Ile) + 48 tRNA(Leu) + 34 tRNA(Lys) + 16 tRNA(Met) + 20 tRNA(Phe) + 24 tRNA(Pro) + 40 tRNA(Ser) + 46 tRNA(Thr) + 6 tRNA(Trp) + 20 tRNA(Tyr) + 45 tRNA(Val) + YJL045W_peptide  (cytoplasm)

18934. r_YJL046W_peptide_translation
   1642 H2O + 821 ATP + 821 GTP + 19 Ala-tRNA(Ala) + 15 Arg-tRNA(Arg) + 33 Asn-tRNA(Asn) + 27 Asp-tRNA(Asp) + 5 Cys-tRNA(Cys) + 13 Gln-tRNA(Gln) + 24 Glu-tRNA(Glu) + 24 Gly-tRNA(Gly) + 7 His-tRNA(His) + 29 Ile-tRNA(Ile) + 37 Leu-tRNA(Leu) + 36 Lys-tRNA(Lys) + 13 Met-tRNA(Met) + 22 Phe-tRNA(Phe) + 11 Pro-tRNA(Pro) + 34 Ser-tRNA(Ser) + 18 Thr-tRNA(Thr) + 6 Trp-tRNA(Trp) + 20 Tyr-tRNA(Tyr) + 17 Val-tRNA(Val) => 1642 H+ + 1642 phosphate + 821 ADP + 821 GDP + 19 tRNA(Ala) + 15 tRNA(Arg) + 33 tRNA(Asn) + 27 tRNA(Asp) + 5 tRNA(Cys) + 13 tRNA(Gln) + 24 tRNA(Glu) + 24 tRNA(Gly) + 7 tRNA(His) + 29 tRNA(Ile) + 37 tRNA(Leu) + 36 tRNA(Lys) + 13 tRNA(Met) + 22 tRNA(Phe) + 11 tRNA(Pro) + 34 tRNA(Ser) + 18 tRNA(Thr) + 6 tRNA(Trp) + 20 tRNA(Tyr) + 17 tRNA(Val) + YJL046W_peptide  (cytoplasm)

18935. r_YJL052W_peptide_translation
   1334 H2O + 667 ATP + 667 GTP + 35 Ala-tRNA(Ala) + 11 Arg-tRNA(Arg) + 10 Asn-tRNA(Asn) + 25 Asp-tRNA(Asp) + 2 Cys-tRNA(Cys) + 7 Gln-tRNA(Gln) + 12 Glu-tRNA(Glu) + 26 Gly-tRNA(Gly) + 8 His-tRNA(His) + 23 Ile-tRNA(Ile) + 20 Leu-tRNA(Leu) + 28 Lys-tRNA(Lys) + 8 Met-tRNA(Met) + 9 Phe-tRNA(Phe) + 13 Pro-tRNA(Pro) + 23 Ser-tRNA(Ser) + 23 Thr-tRNA(Thr) + 3 Trp-tRNA(Trp) + 12 Tyr-tRNA(Tyr) + 35 Val-tRNA(Val) => 1334 H+ + 1334 phosphate + 667 ADP + 667 GDP + 35 tRNA(Ala) + 11 tRNA(Arg) + 10 tRNA(Asn) + 25 tRNA(Asp) + 2 tRNA(Cys) + 7 tRNA(Gln) + 12 tRNA(Glu) + 26 tRNA(Gly) + 8 tRNA(His) + 23 tRNA(Ile) + 20 tRNA(Leu) + 28 tRNA(Lys) + 8 tRNA(Met) + 9 tRNA(Phe) + 13 tRNA(Pro) + 23 tRNA(Ser) + 23 tRNA(Thr) + 3 tRNA(Trp) + 12 tRNA(Tyr) + 35 tRNA(Val) + YJL052W_peptide  (cytoplasm)

18936. r_YJL060W_peptide_translation
   1782 H2O + 891 ATP + 891 GTP + 34 Ala-tRNA(Ala) + 16 Arg-tRNA(Arg) + 29 Asn-tRNA(Asn) + 16 Asp-tRNA(Asp) + 6 Cys-tRNA(Cys) + 13 Gln-tRNA(Gln) + 35 Glu-tRNA(Glu) + 23 Gly-tRNA(Gly) + 6 His-tRNA(His) + 35 Ile-tRNA(Ile) + 40 Leu-tRNA(Leu) + 32 Lys-tRNA(Lys) + 6 Met-tRNA(Met) + 25 Phe-tRNA(Phe) + 24 Pro-tRNA(Pro) + 26 Ser-tRNA(Ser) + 29 Thr-tRNA(Thr) + 5 Trp-tRNA(Trp) + 19 Tyr-tRNA(Tyr) + 26 Val-tRNA(Val) => 1782 H+ + 1782 phosphate + 891 ADP + 891 GDP + 34 tRNA(Ala) + 16 tRNA(Arg) + 29 tRNA(Asn) + 16 tRNA(Asp) + 6 tRNA(Cys) + 13 tRNA(Gln) + 35 tRNA(Glu) + 23 tRNA(Gly) + 6 tRNA(His) + 35 tRNA(Ile) + 40 tRNA(Leu) + 32 tRNA(Lys) + 6 tRNA(Met) + 25 tRNA(Phe) + 24 tRNA(Pro) + 26 tRNA(Ser) + 29 tRNA(Thr) + 5 tRNA(Trp) + 19 tRNA(Tyr) + 26 tRNA(Val) + YJL060W_peptide  (cytoplasm)

18937. r_YJL062W_peptide_translation
   3326 H2O + 1663 ATP + 1663 GTP + 48 Ala-tRNA(Ala) + 18 Arg-tRNA(Arg) + 46 Asn-tRNA(Asn) + 43 Asp-tRNA(Asp) + 11 Cys-tRNA(Cys) + 42 Gln-tRNA(Gln) + 23 Glu-tRNA(Glu) + 36 Gly-tRNA(Gly) + 22 His-tRNA(His) + 70 Ile-tRNA(Ile) + 105 Leu-tRNA(Leu) + 31 Lys-tRNA(Lys) + 23 Met-tRNA(Met) + 67 Phe-tRNA(Phe) + 33 Pro-tRNA(Pro) + 64 Ser-tRNA(Ser) + 47 Thr-tRNA(Thr) + 24 Trp-tRNA(Trp) + 25 Tyr-tRNA(Tyr) + 53 Val-tRNA(Val) => 3326 H+ + 3326 phosphate + 1663 ADP + 1663 GDP + 48 tRNA(Ala) + 18 tRNA(Arg) + 46 tRNA(Asn) + 43 tRNA(Asp) + 11 tRNA(Cys) + 42 tRNA(Gln) + 23 tRNA(Glu) + 36 tRNA(Gly) + 22 tRNA(His) + 70 tRNA(Ile) + 105 tRNA(Leu) + 31 tRNA(Lys) + 23 tRNA(Met) + 67 tRNA(Phe) + 33 tRNA(Pro) + 64 tRNA(Ser) + 47 tRNA(Thr) + 24 tRNA(Trp) + 25 tRNA(Tyr) + 53 tRNA(Val) + YJL062W_peptide  (cytoplasm)

18938. r_YJL068C_peptide_translation
   1202 H2O + 601 ATP + 601 GTP + 20 Ala-tRNA(Ala) + 8 Arg-tRNA(Arg) + 15 Asn-tRNA(Asn) + 19 Asp-tRNA(Asp) + 5 Cys-tRNA(Cys) + 11 Gln-tRNA(Gln) + 16 Glu-tRNA(Glu) + 24 Gly-tRNA(Gly) + 13 His-tRNA(His) + 14 Ile-tRNA(Ile) + 22 Leu-tRNA(Leu) + 22 Lys-tRNA(Lys) + 5 Met-tRNA(Met) + 18 Phe-tRNA(Phe) + 16 Pro-tRNA(Pro) + 19 Ser-tRNA(Ser) + 11 Thr-tRNA(Thr) + 5 Trp-tRNA(Trp) + 19 Tyr-tRNA(Tyr) + 18 Val-tRNA(Val) => 1202 H+ + 1202 phosphate + 601 ADP + 601 GDP + 20 tRNA(Ala) + 8 tRNA(Arg) + 15 tRNA(Asn) + 19 tRNA(Asp) + 5 tRNA(Cys) + 11 tRNA(Gln) + 16 tRNA(Glu) + 24 tRNA(Gly) + 13 tRNA(His) + 14 tRNA(Ile) + 22 tRNA(Leu) + 22 tRNA(Lys) + 5 tRNA(Met) + 18 tRNA(Phe) + 16 tRNA(Pro) + 19 tRNA(Ser) + 11 tRNA(Thr) + 5 tRNA(Trp) + 19 tRNA(Tyr) + 18 tRNA(Val) + YJL068C_peptide  (cytoplasm)

18939. r_YJL071W_peptide_translation
   2302 H2O + 1151 ATP + 1151 GTP + 29 Ala-tRNA(Ala) + 26 Arg-tRNA(Arg) + 36 Asn-tRNA(Asn) + 36 Asp-tRNA(Asp) + 5 Cys-tRNA(Cys) + 16 Gln-tRNA(Gln) + 31 Glu-tRNA(Glu) + 22 Gly-tRNA(Gly) + 20 His-tRNA(His) + 41 Ile-tRNA(Ile) + 62 Leu-tRNA(Leu) + 50 Lys-tRNA(Lys) + 11 Met-tRNA(Met) + 29 Phe-tRNA(Phe) + 26 Pro-tRNA(Pro) + 55 Ser-tRNA(Ser) + 24 Thr-tRNA(Thr) + 5 Trp-tRNA(Trp) + 20 Tyr-tRNA(Tyr) + 31 Val-tRNA(Val) => 2302 H+ + 2302 phosphate + 1151 ADP + 1151 GDP + 29 tRNA(Ala) + 26 tRNA(Arg) + 36 tRNA(Asn) + 36 tRNA(Asp) + 5 tRNA(Cys) + 16 tRNA(Gln) + 31 tRNA(Glu) + 22 tRNA(Gly) + 20 tRNA(His) + 41 tRNA(Ile) + 62 tRNA(Leu) + 50 tRNA(Lys) + 11 tRNA(Met) + 29 tRNA(Phe) + 26 tRNA(Pro) + 55 tRNA(Ser) + 24 tRNA(Thr) + 5 tRNA(Trp) + 20 tRNA(Tyr) + 31 tRNA(Val) + YJL071W_peptide  (cytoplasm)

18940. r_YJL088W_peptide_translation
   1358 H2O + 679 ATP + 679 GTP + 25 Ala-tRNA(Ala) + 11 Arg-tRNA(Arg) + 23 Asn-tRNA(Asn) + 22 Asp-tRNA(Asp) + 7 Cys-tRNA(Cys) + 11 Gln-tRNA(Gln) + 21 Glu-tRNA(Glu) + 14 Gly-tRNA(Gly) + 9 His-tRNA(His) + 28 Ile-tRNA(Ile) + 26 Leu-tRNA(Leu) + 26 Lys-tRNA(Lys) + 10 Met-tRNA(Met) + 24 Phe-tRNA(Phe) + 8 Pro-tRNA(Pro) + 29 Ser-tRNA(Ser) + 19 Thr-tRNA(Thr) + Trp-tRNA(Trp) + 4 Tyr-tRNA(Tyr) + 21 Val-tRNA(Val) => 1358 H+ + 1358 phosphate + 679 ADP + 679 GDP + 25 tRNA(Ala) + 11 tRNA(Arg) + 23 tRNA(Asn) + 22 tRNA(Asp) + 7 tRNA(Cys) + 11 tRNA(Gln) + 21 tRNA(Glu) + 14 tRNA(Gly) + 9 tRNA(His) + 28 tRNA(Ile) + 26 tRNA(Leu) + 26 tRNA(Lys) + 10 tRNA(Met) + 24 tRNA(Phe) + 8 tRNA(Pro) + 29 tRNA(Ser) + 19 tRNA(Thr) + tRNA(Trp) + 4 tRNA(Tyr) + 21 tRNA(Val) + YJL088W_peptide  (cytoplasm)

18941. r_YJL091C_peptide_translation
   1966 H2O + 983 ATP + 983 GTP + 24 Ala-tRNA(Ala) + 16 Arg-tRNA(Arg) + 29 Asn-tRNA(Asn) + 12 Asp-tRNA(Asp) + 9 Cys-tRNA(Cys) + 9 Gln-tRNA(Gln) + 13 Glu-tRNA(Glu) + 25 Gly-tRNA(Gly) + 3 His-tRNA(His) + 39 Ile-tRNA(Ile) + 75 Leu-tRNA(Leu) + 27 Lys-tRNA(Lys) + 9 Met-tRNA(Met) + 37 Phe-tRNA(Phe) + 19 Pro-tRNA(Pro) + 49 Ser-tRNA(Ser) + 32 Thr-tRNA(Thr) + 10 Trp-tRNA(Trp) + 24 Tyr-tRNA(Tyr) + 30 Val-tRNA(Val) => 1966 H+ + 1966 phosphate + 983 ADP + 983 GDP + 24 tRNA(Ala) + 16 tRNA(Arg) + 29 tRNA(Asn) + 12 tRNA(Asp) + 9 tRNA(Cys) + 9 tRNA(Gln) + 13 tRNA(Glu) + 25 tRNA(Gly) + 3 tRNA(His) + 39 tRNA(Ile) + 75 tRNA(Leu) + 27 tRNA(Lys) + 9 tRNA(Met) + 37 tRNA(Phe) + 19 tRNA(Pro) + 49 tRNA(Ser) + 32 tRNA(Thr) + 10 tRNA(Trp) + 24 tRNA(Tyr) + 30 tRNA(Val) + YJL091C_peptide  (cytoplasm)